Histidine metabolism - Salmonella enterica subsp. enterica serovar Typhimurium ST4/74
KEGG pathway seb00340
Organism: Salmonella enterica subsp. enterica serovar Typhimurium ST4/74 (Prokaryotes > Bacteria > Enterobacteria > Salmonella)
The steps and any description are KEGG's general ones. This genome's genes are matched to them by orthology.
Class: Metabolism > Amino acid metabolism

Histidine biosynthesis, PRPP => histidine (module M00026, complete in this genome):
Step 1: 5-Phospho-alpha-D-ribose 1-diphosphate <=> 1-(5-Phospho-D-ribosyl)-ATP. 1-(5-Phospho-D-ribosyl)-ATP + Diphosphate <=> ATP + 5-Phospho-alpha-D-ribose 1-diphosphate (R01071, EC 2.4.2.17). Catalysed by ATP phosphoribosyltransferase: hisG (STM474_2156).
Step 2: 1-(5-Phospho-D-ribosyl)-ATP => Phosphoribosyl-AMP. 1-(5-Phospho-D-ribosyl)-ATP + H2O <=> Phosphoribosyl-AMP + Diphosphate (R04035, EC 3.6.1.31). Catalysed by phosphoribosyl-AMP cyclohydrolase / phosphoribosyl-ATP pyrophosphohydrolase: hisI (STM474_2163).
Step 3: Phosphoribosyl-AMP => 5-(5-Phospho-D-ribosylaminoformimino)-1-(5-phosphoribosyl)-imidazole-4-carboxamide. Phosphoribosyl-AMP + H2O <=> 5-(5-Phospho-D-ribosylaminoformimino)-1-(5-phosphoribosyl)-imidazole-4-carboxamide (R04037, EC 3.5.4.19). Catalysed by phosphoribosyl-AMP cyclohydrolase / phosphoribosyl-ATP pyrophosphohydrolase: hisI.
Step 4: 5-(5-Phospho-D-ribosylaminoformimino)-1-(5-phosphoribosyl)-imidazole-4-carboxamide <=> N-(5'-Phospho-D-1'-ribulosylformimino)-5-amino-1-(5''-phospho-D-ribosyl)-4-imidazolecarboxamide (R04640, EC 5.3.1.16). Catalysed by phosphoribosylformimino-5-aminoimidazole carboxamide ribotide isomerase: hisA (STM474_2161).
Step 5: N-(5'-Phospho-D-1'-ribulosylformimino)-5-amino-1-(5''-phospho-D-ribosyl)-4-imidazolecarboxamide => D-erythro-1-(Imidazol-4-yl)glycerol 3-phosphate. N-(5'-Phospho-D-1'-ribulosylformimino)-5-amino-1-(5''-phospho-D-ribosyl)-4-imidazolecarboxamide + L-Glutamine <=> D-erythro-1-(Imidazol-4-yl)glycerol 3-phosphate + 1-(5'-Phosphoribosyl)-5-amino-4-imidazolecarboxamide + L-Glutamate (R04558, EC 4.3.2.10). Catalysed by imidazole glycerol-phosphate synthase subunit HisF: hisF (STM474_2162); imidazole glycerol-phosphate synthase subunit HisH: hisH (STM474_2160).
Step 6: D-erythro-1-(Imidazol-4-yl)glycerol 3-phosphate => 3-(Imidazol-4-yl)-2-oxopropyl phosphate. D-erythro-1-(Imidazol-4-yl)glycerol 3-phosphate <=> 3-(Imidazol-4-yl)-2-oxopropyl phosphate + H2O (R03457, EC 4.2.1.19). Catalysed by imidazoleglycerol-phosphate dehydratase / histidinol-phosphatase: hisB (STM474_2159).
Step 7: 3-(Imidazol-4-yl)-2-oxopropyl phosphate <=> L-Histidinol phosphate. L-Histidinol phosphate + 2-Oxoglutarate <=> 3-(Imidazol-4-yl)-2-oxopropyl phosphate + L-Glutamate (R03243, EC 2.6.1.9). Catalysed by histidinol-phosphate aminotransferase: hisC (STM474_2158).
Step 8: L-Histidinol phosphate => L-Histidinol. L-Histidinol phosphate + H2O <=> L-Histidinol + Orthophosphate (R03013, EC 3.1.3.15). Catalysed by imidazoleglycerol-phosphate dehydratase / histidinol-phosphatase: hisB.
Step 9: L-Histidinol => L-Histidinal. L-Histidinol + NAD+ <=> L-Histidinal + NADH + H+ (R03012, EC 1.1.1.23). Catalysed by histidinol dehydrogenase: hisD (STM474_2157).
Step 10: L-Histidinal => L-Histidine. L-Histidinal + H2O + NAD+ <=> L-Histidine + NADH + H+ (R01163, EC 1.1.1.23). Catalysed by histidinol dehydrogenase: hisD.

Histidine degradation, histidine => N-formiminoglutamate => glutamate (module M00045, complete in this genome):
Step 1: L-Histidine => Urocanate. L-Histidine <=> Urocanate + Ammonia (R01168, EC 4.3.1.3). Catalysed by histidine ammonia-lyase: hutH (STM474_0816).
Step 2: Urocanate => 4-Imidazolone-5-propanoate. 4-Imidazolone-5-propanoate <=> Urocanate + H2O (R02914, EC 4.2.1.49). Catalysed by urocanate hydratase: hutU (STM474_0815).
Step 3: 4-Imidazolone-5-propanoate => N-Formimino-L-glutamate. 4-Imidazolone-5-propanoate + H2O <=> N-Formimino-L-glutamate (R02288, EC 3.5.2.7). Catalysed by imidazolonepropionase: hutI (STM474_0812).
Step 4: N-Formimino-L-glutamate => N-Formyl-L-glutamate. Reaction R02286. No gene is listed for this step.
Step 5: N-Formyl-L-glutamate => L-Glutamate. Reaction R00525. No gene is listed for this step.
Alternative to steps 4-5: N-Formimino-L-glutamate => L-Glutamate. N-Formimino-L-glutamate + H2O <=> L-Glutamate + Formamide (R02285, EC 3.5.3.8). Catalysed by formiminoglutamase: hutG (STM474_0813).

Further reactions:
L-Glutamate + L-Cysteine => gamma-L-Glutamyl-L-cysteine. ATP + L-Glutamate + L-Cysteine <=> ADP + Orthophosphate + gamma-L-Glutamyl-L-cysteine (R00894, EC 6.3.2.2). Catalysed by glutamate---cysteine ligase: gshA (STM474_2956).

Modules complete in this genome:
Histidine biosynthesis, PRPP => histidine (M00026)
Histidine degradation, histidine => N-formiminoglutamate => glutamate (M00045)
